Path2Models BMID000000142197: Novobiocin biosynthesis
Organism: Helicobacter pylori OK113
2 reactions and 2 genes.
The model assigns no subsystems; reactions are grouped by the KEGG pathway of their KEGG reaction, so a group may be only a fragment of its pathway. Arrows are two-way because the pipeline did not curate directions.

- prephenate + NAD(+) ⇌ NADH(2-) + CO(2) + 3-(4-hydroxyphenyl)pyruvate in the intracellular. Prephenate:NAD+ oxidoreductase(decarboxylating) (EC 1.3.1.12, 1.3.1.43, 1.3.1.52), encoded by HPOK113_0023.
- 2-oxoglutarate + L-tyrosine zwitterion ⇌ 3-(4-hydroxyphenyl)pyruvate + L-glutamate in the intracellular. L-tyrosine:2-oxoglutarate aminotransferase (EC 2.6.1.1, 2.6.1.5, 2.6.1.57, 2.6.1.9), encoded by HPOK113_0685.

Genes: HPOK113_0023, HPOK113_0685